Pathway: Biosynthesis of secondary metabolites - Trinickia caryophylli (part 3 of 3)
KEGG pathway tcar01110
Organism: Trinickia caryophylli (Prokaryotes > Bacteria > Betaproteobacteria > Trinickia)
Derived from the reference map by orthology, which does not show that the pathway is active here.

[Further reactions]
  L-Glutamate 5-semialdehyde <=> L-Glutamyl 5-phosphate. L-Glutamate 5-semialdehyde + Orthophosphate + NADP+ <=> L-Glutamyl 5-phosphate + NADPH + H+ (R03313, EC 1.2.1.41). Catalysed by glutamate-5-semialdehyde dehydrogenase: U0034_06530.
  N-Acetyl-L-glutamate 5-semialdehyde <=> N-Acetyl-L-glutamate 5-phosphate. N-Acetyl-L-glutamate 5-semialdehyde + Orthophosphate + NADP+ <=> N-Acetyl-L-glutamate 5-phosphate + NADPH + H+ (R03443, EC 1.2.1.38). Catalysed by N-acetyl-gamma-glutamyl-phosphate reductase: argC (U0034_08390), argC (U0034_10440).
  L-Ornithine <=> Putrescine. L-Ornithine <=> Putrescine + CO2 (R00670, EC 4.1.1.17). Catalysed by ornithine decarboxylase: U0034_10270.
  S-Adenosylmethioninamine + Putrescine <=> Spermidine. S-Adenosylmethioninamine + Putrescine <=> 5'-Methylthioadenosine + Spermidine (R01920, EC 2.5.1.16). Catalysed by spermidine synthase: speE (U0034_06585).
  sn-Glycerol 3-phosphate <=> Glycerone phosphate. sn-Glycerol 3-phosphate + NAD+ <=> Glycerone phosphate + NADH + H+ (R00842, EC 1.1.1.94). Catalysed by glycerol-3-phosphate dehydrogenase (NAD(P)+): U0034_11930.
  sn-Glycerol 3-phosphate <=> Glycerone phosphate. sn-Glycerol 3-phosphate + NADP+ <=> Glycerone phosphate + NADPH + H+ (R00844, EC 1.1.1.94). Catalysed by glycerol-3-phosphate dehydrogenase (NAD(P)+): U0034_11930.
  sn-Glycerol 3-phosphate <=> Glycerone phosphate. sn-Glycerol 3-phosphate + FAD <=> Glycerone phosphate + FADH2 (R00848, EC 1.1.5.3). Catalysed by glycerol-3-phosphate dehydrogenase: glpD (U0034_12730); glycerol-3-phosphate dehydrogenase subunit C: U0034_26460.
  sn-Glycerol 3-phosphate <=> 1-Acyl-sn-glycerol 3-phosphate. Acyl phosphate + sn-Glycerol 3-phosphate <=> 1-Acyl-sn-glycerol 3-phosphate + Orthophosphate (R12241, EC 2.3.1.275). Catalysed by acyl phosphate:glycerol-3-phosphate acyltransferase: plsY (U0034_13745).
  D-Ribulose 5-phosphate <=> D-Xylulose 5-phosphate (R01529, EC 5.1.3.1). Catalysed by ribulose-phosphate 3-epimerase: rpe (U0034_07080).
  2-Polyprenyl-6-methoxyphenol <=> 2-Polyprenyl-6-methoxy-1,4-benzoquinone. 2-Polyprenyl-6-methoxyphenol + Oxygen <=> 2-Polyprenyl-6-methoxy-1,4-benzoquinone + H2O (R08773, EC 1.14.13.-). Catalysed by 2-octaprenyl-6-methoxyphenol hydroxylase: U0034_06345.
  2-Polyprenyl-6-methoxy-1,4-benzoquinone <=> 2-Polyprenyl-3-methyl-6-methoxy-1,4-benzoquinone. 2-Polyprenyl-6-methoxy-1,4-benzoquinone + S-Adenosyl-L-methionine <=> 2-Polyprenyl-3-methyl-6-methoxy-1,4-benzoquinone + S-Adenosyl-L-homocysteine (R08774). Catalysed by demethylmenaquinone methyltransferase / 2-methoxy-6-polyprenyl-1,4-benzoquinol methylase: ubiE.
  2-Polyprenyl-3-methyl-6-methoxy-1,4-benzoquinone <=> 2-Polyprenyl-3-methyl-5-hydroxy-6-methoxy-1,4-benzoquinone. 2-Polyprenyl-3-methyl-6-methoxy-1,4-benzoquinone + Reduced acceptor + Oxygen <=> 2-Polyprenyl-3-methyl-5-hydroxy-6-methoxy-1,4-benzoquinone + Acceptor + H2O (R08775, EC 1.14.13.-). Catalysed by 3-demethoxyubiquinol 3-hydroxylase: coq7.
  D-Fructose 6-phosphate <=> D-Fructose 1,6-bisphosphate. ATP + D-Fructose 6-phosphate <=> ADP + D-Fructose 1,6-bisphosphate (R00756, EC 2.7.1.11). Catalysed by 6-phosphofructokinase 2: U0034_21615.
  D-Fructose 1,6-bisphosphate <=> Glycerone phosphate + D-Glyceraldehyde 3-phosphate (R01068, EC 4.1.2.13). Catalysed by fructose-bisphosphate aldolase, class I: U0034_08450; fructose-bisphosphate aldolase, class II: fba (U0034_13330), fba (U0034_17485).
  D-Glyceraldehyde 3-phosphate <=> Glycerone phosphate (R01015, EC 5.3.1.1). Catalysed by triosephosphate isomerase (TIM): tpiA (U0034_15415).
  D-Glyceraldehyde 3-phosphate <=> 3-Phospho-D-glyceroyl phosphate. D-Glyceraldehyde 3-phosphate + Orthophosphate + NAD+ <=> 3-Phospho-D-glyceroyl phosphate + NADH + H+ (R01061, EC 1.2.1.12). Catalysed by glyceraldehyde 3-phosphate dehydrogenase (phosphorylating): gap (U0034_06575).
  D-Glyceraldehyde 3-phosphate + D-Fructose 6-phosphate <=> D-Erythrose 4-phosphate + D-Xylulose 5-phosphate. D-Fructose 6-phosphate + D-Glyceraldehyde 3-phosphate <=> D-Erythrose 4-phosphate + D-Xylulose 5-phosphate (R01067, EC 2.2.1.1). Catalysed by transketolase: U0034_03665, U0034_03670, tkt (U0034_06580), tkt (U0034_17480), tkt (U0034_28175).
  D-Glyceraldehyde 3-phosphate + Sedoheptulose 7-phosphate <=> D-Xylulose 5-phosphate + D-Ribose 5-phosphate. Sedoheptulose 7-phosphate + D-Glyceraldehyde 3-phosphate <=> D-Ribose 5-phosphate + D-Xylulose 5-phosphate (R01641, EC 2.2.1.1). Catalysed by transketolase: U0034_03665, U0034_03670, tkt.
  D-Ribose 5-phosphate <=> 5-Phospho-alpha-D-ribose 1-diphosphate. ATP + D-Ribose 5-phosphate <=> AMP + 5-Phospho-alpha-D-ribose 1-diphosphate (R01049, EC 2.7.6.1). Catalysed by ribose-phosphate pyrophosphokinase: U0034_12105, U0034_21570, prs (U0034_27005).
  D-Ribose 5-phosphate <=> D-Ribulose 5-phosphate (R01056, EC 5.3.1.6). Catalysed by ribose 5-phosphate isomerase A: rpiA (U0034_18825).
  D-Glyceraldehyde 3-phosphate + Sedoheptulose 7-phosphate <=> D-Erythrose 4-phosphate + D-Fructose 6-phosphate. Sedoheptulose 7-phosphate + D-Glyceraldehyde 3-phosphate <=> D-Erythrose 4-phosphate + D-Fructose 6-phosphate (R08575, EC 2.2.1.2). Catalysed by transaldolase: tal (U0034_14970).
  D-Fructose 6-phosphate <=> D-Fructose 1,6-bisphosphate. D-Fructose 1,6-bisphosphate + H2O <=> D-Fructose 6-phosphate + Orthophosphate (R00762, EC 3.1.3.11). Catalysed by fructose-1,6-bisphosphatase I / sedoheptulose-1,7-bisphosphatase: U0034_17470; fructose-1,6-bisphosphatase I: U0034_04205.
  L-2-Aminoadipate <=> 2-Oxoadipate. L-2-Aminoadipate + 2-Oxoglutarate <=> 2-Oxoadipate + L-Glutamate (R01939, EC 2.6.1.39). Catalysed by 2-aminoadipate transaminase: U0034_14845.
  2-Oxoadipate <=> Glutaryl-CoA. 2-Oxoadipate + CoA + NAD+ <=> Glutaryl-CoA + CO2 + NADH + H+ (R01933, EC 1.2.1.-). Catalysed by dihydrolipoyl dehydrogenase: lpdA; 2-oxoglutarate dehydrogenase E2 component (dihydrolipoamide succinyltransferase): odhB.
  Glutaryl-CoA <=> Crotonoyl-CoA. Glutaryl-CoA + Electron-transferring flavoprotein <=> Crotonoyl-CoA + Reduced electron-transferring flavoprotein + CO2 (R02488, EC 1.3.8.6). Catalysed by glutaryl-CoA dehydrogenase: U0034_05485.
  Cephalosporin C <=> (7R)-7-(5-Carboxy-5-oxopentanoyl)aminocephalosporinate. Cephalosporin C + H2O + Oxygen <=> (7R)-7-(5-Carboxy-5-oxopentanoyl)aminocephalosporinate + Ammonia + Hydrogen peroxide (R07400, EC 1.4.3.3). Catalysed by D-amino-acid oxidase: U0034_25875.
  Indole <=> L-Tryptophan. L-Serine + Indole <=> L-Tryptophan + H2O (R00674, EC 4.2.1.20). Catalysed by tryptophan synthase alpha chain: trpA; tryptophan synthase beta chain: trpB.
  L-Arginine <=> L-Citrulline. L-Arginine + H2O <=> L-Citrulline + Ammonia (R00552, EC 3.5.3.6). Catalysed by arginine deiminase: U0034_10275.
  L-Arginine <=> Agmatine. L-Arginine <=> Agmatine + CO2 (R00566, EC 4.1.1.19). Catalysed by arginine decarboxylase: U0034_14490.
  Agmatine <=> Putrescine. Agmatine + H2O <=> Putrescine + Urea (R01157, EC 3.5.3.11). Catalysed by agmatinase: speB (U0034_17645).
  Prephenate <=> 3-(4-Hydroxyphenyl)pyruvate. Prephenate + NAD+ <=> 3-(4-Hydroxyphenyl)pyruvate + CO2 + NADH + H+ (R01728, EC 1.3.1.12). Catalysed by prephenate dehydrogenase: U0034_16170.
  Isocitrate <=> Oxalosuccinate. Isocitrate + NADP+ <=> Oxalosuccinate + NADPH + H+ (R01899, EC 1.1.1.42). Catalysed by isocitrate dehydrogenase: icd (U0034_13925).
  Oxalosuccinate <=> 2-Oxoglutarate. Oxalosuccinate <=> 2-Oxoglutarate + CO2 (R00268, EC 1.1.1.42). Catalysed by isocitrate dehydrogenase: icd.
  (S)-Malate <=> Fumarate. (S)-Malate <=> Fumarate + H2O (R01082, EC 4.2.1.2). Catalysed by fumarate hydratase, class I: U0034_03375; fumarate hydratase, class II: fumC (U0034_15740).
  D-Glucose 1-phosphate <=> alpha-D-Glucose 6-phosphate (R00959, EC 5.4.2.2). Catalysed by phosphomannomutase / phosphoglucomutase: U0034_04975.
  alpha-D-Glucose 6-phosphate <=> beta-D-Glucose 6-phosphate (R02739, EC 5.3.1.9). Catalysed by glucose-6-phosphate isomerase: pgi (U0034_00675).
  beta-D-Glucose 6-phosphate <=> D-Glucono-1,5-lactone 6-phosphate. beta-D-Glucose 6-phosphate + NADP+ <=> D-Glucono-1,5-lactone 6-phosphate + NADPH + H+ (R02736, EC 1.1.1.363, 1.1.1.49). Catalysed by glucose-6-phosphate 1-dehydrogenase: zwf (U0034_04515).
  D-Glucono-1,5-lactone 6-phosphate <=> 6-Phospho-D-gluconate. D-Glucono-1,5-lactone 6-phosphate + H2O <=> 6-Phospho-D-gluconate (R02035, EC 3.1.1.31). Catalysed by 6-phosphogluconolactonase: pgl (U0034_04520); 6-phosphogluconolactonase: U0034_05135, U0034_15050, U0034_28550.
  6-Phospho-D-gluconate <=> D-Ribulose 5-phosphate. 6-Phospho-D-gluconate + NADP+ <=> D-Ribulose 5-phosphate + CO2 + NADPH + H+ (R01528, EC 1.1.1.44). Catalysed by 6-phosphogluconate dehydrogenase: gndA (U0034_23105).
  6-Phospho-D-gluconate <=> D-Ribulose 5-phosphate. 6-Phospho-D-gluconate + NAD+ <=> D-Ribulose 5-phosphate + CO2 + NADH + H+ (R10221, EC 1.1.1.343). Catalysed by 6-phosphogluconate dehydrogenase: gndA.
  beta-D-Glucose 6-phosphate <=> D-Glucono-1,5-lactone 6-phosphate. beta-D-Glucose 6-phosphate + NAD+ <=> D-Glucono-1,5-lactone 6-phosphate + NADH + H+ (R10907, EC 1.1.1.363). Catalysed by glucose-6-phosphate 1-dehydrogenase: zwf.
  alpha-D-Glucose 6-phosphate <=> beta-D-Fructose 6-phosphate (R02740, EC 5.3.1.9). Catalysed by glucose-6-phosphate isomerase: pgi.
  alpha-D-Glucose 6-phosphate <=> D-Fructose 6-phosphate (R13199, EC 5.3.1.9). Catalysed by glucose-6-phosphate isomerase: pgi.
  D-Glucose 1-phosphate <=> D-Glucose 6-phosphate (R08639, EC 5.4.2.2). Catalysed by phosphomannomutase / phosphoglucomutase: U0034_04975.
  D-Glucose 6-phosphate <=> D-Glucose. ATP + D-Glucose <=> ADP + D-Glucose 6-phosphate (R00299, EC 2.7.1.2). Catalysed by glucokinase: U0034_04525.
  D-Glucose <=> D-Glucono-1,5-lactone. D-Glucose + Quinone <=> D-Glucono-1,5-lactone + Hydroquinone (R00305, EC 1.1.5.9). Catalysed by glucose dehydrogenase: U0034_27155.
  D-Glucono-1,5-lactone <=> D-Gluconic acid. D-Glucono-1,5-lactone + H2O <=> D-Gluconic acid (R01519, EC 3.1.1.17). Catalysed by gluconolactonase: U0034_25475.
  D-Gluconic acid <=> 6-Phospho-D-gluconate. ATP + D-Gluconic acid <=> ADP + 6-Phospho-D-gluconate (R01737, EC 2.7.1.12). Catalysed by gluconokinase: U0034_05765, U0034_06500, U0034_24815.
  D-Glucose <=> D-Glucono-1,5-lactone. D-Glucose + Ubiquinone <=> D-Glucono-1,5-lactone + Ubiquinol (R06620, EC 1.1.5.2). Catalysed by quinoprotein glucose dehydrogenase: U0034_19640.
  D-Glucose 6-phosphate <=> D-Fructose 6-phosphate (R00771, EC 5.3.1.9). Catalysed by glucose-6-phosphate isomerase: pgi.
  1D-myo-Inositol 3-phosphate <=> myo-Inositol. 1D-myo-Inositol 3-phosphate + H2O <=> myo-Inositol + Orthophosphate (R01187, EC 3.1.3.25). Catalysed by myo-inositol-1(or 4)-monophosphatase: U0034_02485.
  myo-Inositol <=> 2,4,6/3,5-Pentahydroxycyclohexanone. myo-Inositol + NAD+ <=> 2,4,6/3,5-Pentahydroxycyclohexanone + NADH + H+ (R01183, EC 1.1.1.18). Catalysed by myo-inositol 2-dehydrogenase / D-chiro-inositol 1-dehydrogenase: iolG (U0034_17215), U0034_17220.
  Starch <=> D-Glucose 1-phosphate. Starch + Orthophosphate <=> Amylose + D-Glucose 1-phosphate (R02111, EC 2.4.1.1). Catalysed by glycogen phosphorylase: U0034_23085; 4-alpha-glucanotransferase: malQ (U0034_27115).
  Starch <=> Maltose + Dextrin. Starch <=> Dextrin + Maltose (R02112, EC 3.2.1.1). Catalysed by maltose alpha-D-glucosyltransferase / alpha-amylase: U0034_01530, treS (U0034_27135).
  Maltodextrin <=> Maltose. Maltodextrin + H2O <=> Maltose (R11262, EC 3.2.1.1). Catalysed by maltose alpha-D-glucosyltransferase / alpha-amylase: U0034_01530, treS.
  alpha,alpha-Trehalose <=> D-Glucose. alpha,alpha-Trehalose + H2O <=> 2 D-Glucose (R00010, EC 3.2.1.28). Catalysed by alpha,alpha-trehalase: treA (U0034_22730), treF (U0034_28150).
  L-Homoserine <=> O-Succinyl-L-homoserine. Succinyl-CoA + L-Homoserine <=> CoA + O-Succinyl-L-homoserine (R01777, EC 2.3.1.46). Catalysed by homoserine O-acetyltransferase/O-succinyltransferase: U0034_10730.
  Succinate <=> Succinyl-CoA. ATP + Succinate + CoA <=> ADP + Orthophosphate + Succinyl-CoA (R00405, EC 6.2.1.5). Catalysed by succinyl-CoA synthetase alpha subunit: sucD (U0034_13080); succinyl-CoA synthetase beta subunit: sucC (U0034_13075).
  Succinate <=> Fumarate. Quinone + Succinate <=> Hydroquinone + Fumarate (R02164, EC 1.3.5.1). Catalysed by succinate dehydrogenase flavoprotein subunit: sdhA (U0034_26875); succinate dehydrogenase iron-sulfur subunit: U0034_26880; succinate dehydrogenase cytochrome b subunit: sdhC (U0034_26865); succinate dehydrogenase membrane anchor subunit: sdhD (U0034_26870).
  Succinate <=> Succinyl-CoA. Succinyl-CoA + Acetate <=> Acetyl-CoA + Succinate (R10343, EC 2.8.3.18). Catalysed by succinyl-CoA:acetate CoA-transferase: U0034_20035.
  L-Threonine <=> Glycine. L-Threonine <=> Glycine + Acetaldehyde (R00751, EC 4.1.2.48). Catalysed by threonine aldolase: ltaE (U0034_22545).
  L-Threonine <=> 2-Oxobutanoate. L-Threonine <=> 2-Oxobutanoate + Ammonia (R00996, EC 4.3.1.19). Catalysed by threonine dehydratase: U0034_01250, U0034_03695, ilvA, eutB.
  Penicillin <=> 6-Aminopenicillanate. Penicillin + H2O <=> Carboxylate + 6-Aminopenicillanate (R02170, EC 3.5.1.11). Catalysed by penicillin G amidase: U0034_21755.
  Penicillin <=> Penicilloic acid. Penicillin + H2O <=> Penicilloic acid (R06363, EC 3.5.2.6). Catalysed by beta-lactamase class A: bla (U0034_23880).
  Fe-coproporphyrin III <=> Coproporphyrin III. Fe-coproporphyrin III + 2 H+ <=> Coproporphyrin III + Fe2+ (R11329, EC 4.99.1.9). Catalysed by protoporphyrin/coproporphyrin ferrochelatase: hemH.
  Aminofructose 6-phosphate <=> Iminoerythrose 4-phosphate. Aminofructose 6-phosphate + D-Ribose 5-phosphate <=> Iminoerythrose 4-phosphate + Sedoheptulose 7-phosphate (R06590, EC 2.2.1.1). Catalysed by transketolase: U0034_03665, U0034_03670, tkt.
  AMP <=> ADP. ATP + AMP <=> 2 ADP (R00127, EC 2.7.4.3). Catalysed by adenylate kinase: adk (U0034_13790).
  IMP <=> 1-(5'-Phosphoribosyl)-5-formamido-4-imidazolecarboxamide. IMP + H2O <=> 1-(5'-Phosphoribosyl)-5-formamido-4-imidazolecarboxamide (R01127, EC 3.5.4.10). Catalysed by phosphoribosylaminoimidazolecarboxamide formyltransferase / IMP cyclohydrolase: purH (U0034_06360).
  IMP <=> Xanthosine 5'-phosphate. IMP + NAD+ + H2O <=> Xanthosine 5'-phosphate + NADH + H+ (R01130, EC 1.1.1.205). Catalysed by IMP dehydrogenase: guaB (U0034_01650).
  Xanthosine 5'-phosphate <=> Xanthine. Xanthosine 5'-phosphate + Diphosphate <=> Xanthine + 5-Phospho-alpha-D-ribose 1-diphosphate (R02142, EC 2.4.2.8). Catalysed by hypoxanthine phosphoribosyltransferase: U0034_06800.
  Xanthosine 5'-phosphate <=> Xanthosine. Xanthosine 5'-phosphate + H2O <=> Xanthosine + Orthophosphate (R02719, EC 3.1.3.5). Catalysed by 5'/3'-nucleotidase: surE (U0034_19300).
  Xanthosine <=> Xanthine. Xanthosine + Orthophosphate <=> Xanthine + alpha-D-Ribose 1-phosphate (R02297, EC 2.4.2.1). Catalysed by purine/pyrimidine-nucleoside phosphorylase: U0034_14930.
  L-Asparagine <=> L-Aspartate. L-Asparagine + H2O <=> L-Aspartate + Ammonia (R00485, EC 3.5.1.1). Catalysed by L-asparaginase: U0034_19000; L-asparaginase / beta-aspartyl-peptidase: U0034_29065.
  Sulfate <=> Adenylyl sulfate. ATP + Sulfate <=> Diphosphate + Adenylyl sulfate (R00529, EC 2.7.7.4). Catalysed by sulfate adenylyltransferase subunit 1: U0034_10240, U0034_14305; sulfate adenylyltransferase subunit 2: cysD (U0034_10235), cysD (U0034_14300).
  L-Asparagine <=> L-Aspartate. ATP + L-Aspartate + L-Glutamine + H2O <=> AMP + Diphosphate + L-Asparagine + L-Glutamate (R00578, EC 6.3.5.4). Catalysed by asparagine synthase (glutamine-hydrolysing): asnB (U0034_26790).
  N-Acetylornithine <=> L-Ornithine. N-Acetylornithine + H2O <=> Acetate + L-Ornithine (R00669, EC 3.5.1.16). Catalysed by acetylornithine deacetylase: argE (U0034_01245).
  Ethanol <=> Acetaldehyde. Ethanol + NADP+ <=> Acetaldehyde + NADPH + H+ (R00746, EC 1.1.1.2). Catalysed by alcohol dehydrogenase (NADP+): U0034_28905.
  Ethanol <=> Acetaldehyde. Ethanol + NAD+ <=> Acetaldehyde + NADH + H+ (R00754, EC 1.1.1.1). Catalysed by alcohol dehydrogenase: U0034_25850, U0034_28405; S-(hydroxymethyl)glutathione dehydrogenase / alcohol dehydrogenase: U0034_13485; acetaldehyde dehydrogenase / alcohol dehydrogenase: adhE (U0034_03560); alcohol dehydrogenase, propanol-preferring: U0034_00775, adhP (U0034_01175).
  5-Phosphoribosylamine <=> 5-Phospho-alpha-D-ribose 1-diphosphate. 5-Phosphoribosylamine + Diphosphate + L-Glutamate <=> L-Glutamine + 5-Phospho-alpha-D-ribose 1-diphosphate + H2O (R01072, EC 2.4.2.14). Catalysed by amidophosphoribosyltransferase: purF (U0034_27090).
  L-Leucine <=> 4-Methyl-2-oxopentanoate. L-Leucine + 2-Oxoglutarate <=> 4-Methyl-2-oxopentanoate + L-Glutamate (R01090, EC 2.6.1.42). Catalysed by branched-chain amino acid aminotransferase: U0034_08635, U0034_13155.
  Butanoyl-CoA <=> Crotonoyl-CoA. Butanoyl-CoA + FAD <=> FADH2 + Crotonoyl-CoA (R01175, EC 1.3.8.1, 1.3.8.7). Catalysed by butyryl-CoA dehydrogenase: U0034_11535; acyl-CoA dehydrogenase: U0034_15530, U0034_25935.
  alpha-D-Glucose <=> beta-D-Glucose (R01602, EC 5.1.3.3). Catalysed by aldose 1-epimerase: U0034_02950, U0034_06630.
  beta-D-Glucose <=> beta-D-Glucose 6-phosphate. ATP + beta-D-Glucose <=> ADP + beta-D-Glucose 6-phosphate (R01600, EC 2.7.1.2). Catalysed by glucokinase: U0034_04525.
  Apo-[acyl-carrier protein] <=> Acyl-carrier protein. CoA + Apo-[acyl-carrier protein] <=> Adenosine 3',5'-bisphosphate + Acyl-carrier protein (R01625, EC 2.7.8.7). Catalysed by holo-[acyl-carrier protein] synthase: acpS (U0034_15985).
  alpha-D-Glucose <=> alpha-D-Glucose 6-phosphate. ATP + alpha-D-Glucose <=> ADP + alpha-D-Glucose 6-phosphate (R01786, EC 2.7.1.2). Catalysed by glucokinase: U0034_04525.
  N-Acetylornithine <=> N-Acetyl-L-glutamate 5-semialdehyde. N-Acetylornithine + 2-Oxoglutarate <=> N-Acetyl-L-glutamate 5-semialdehyde + L-Glutamate (R02283, EC 2.6.1.11). Catalysed by acetylornithine/N-succinyldiaminopimelate aminotransferase: U0034_14070.
  Prunasin <=> Mandelonitrile. Prunasin + H2O <=> Mandelonitrile + D-Glucose (R02558, EC 3.2.1.21). Catalysed by beta-glucosidase: U0034_00400, U0034_20460.
  (R,R)-Butane-2,3-diol <=> (R)-Acetoin. (R,R)-Butane-2,3-diol + NAD+ <=> (R)-Acetoin + NADH + H+ (R02946, EC 1.1.1.4). Catalysed by (R,R)-butanediol dehydrogenase / meso-butanediol dehydrogenase / diacetyl reductase: U0034_03245.
  Prunasin <=> Amygdalin. Prunasin + D-Glucose <=> Amygdalin + H2O (R02985, EC 3.2.1.21). Catalysed by beta-glucosidase: U0034_00400, U0034_20460.
  (S)-3-Hydroxybutanoyl-CoA <=> Crotonoyl-CoA. (S)-3-Hydroxybutanoyl-CoA <=> Crotonoyl-CoA + H2O (R03026, EC 4.2.1.17). Catalysed by enoyl-CoA hydratase: U0034_07040.
  (S)-2-Methylbutanoyl-CoA <=> 2-Methylbut-2-enoyl-CoA. (S)-2-Methylbutanoyl-CoA + Acceptor <=> 2-Methylbut-2-enoyl-CoA + Reduced acceptor (R03172, EC 1.3.8.1, 1.3.8.7). Catalysed by butyryl-CoA dehydrogenase: U0034_11535; acyl-CoA dehydrogenase: U0034_15530, U0034_25935.
  Links (S)-2-Methylbutanoyl-CoA and CoA. (S)-2-Methylbutanoyl-CoA + Enzyme N6-(dihydrolipoyl)lysine <=> CoA + [Dihydrolipoyllysine-residue (2-methylpropanoyl)transferase] S-(2-methylbutanoyl)dihydrolipoyllysine (R03174, EC 2.3.1.168). Catalysed by 2-oxoisovalerate dehydrogenase E2 component (dihydrolipoyl transacylase): U0034_28355.
  5-Phosphoribosylamine <=> 5'-Phosphoribosylglycinamide. ATP + 5-Phosphoribosylamine + Glycine <=> ADP + Orthophosphate + 5'-Phosphoribosylglycinamide (R04144, EC 6.3.4.13). Catalysed by phosphoribosylamine---glycine ligase: purD (U0034_15245).
  5'-Phosphoribosylglycinamide <=> 5'-Phosphoribosyl-N-formylglycinamide. 10-Formyltetrahydrofolate + 5'-Phosphoribosylglycinamide <=> Tetrahydrofolate + 5'-Phosphoribosyl-N-formylglycinamide (R04325, EC 2.1.2.2). Catalysed by phosphoribosylglycinamide formyltransferase 1: purN (U0034_13980).
  5'-Phosphoribosyl-N-formylglycinamide <=> 2-(Formamido)-N1-(5'-phosphoribosyl)acetamidine. ATP + 5'-Phosphoribosyl-N-formylglycinamide + L-Glutamine + H2O <=> ADP + Orthophosphate + 2-(Formamido)-N1-(5'-phosphoribosyl)acetamidine + L-Glutamate (R04463, EC 6.3.5.3). Catalysed by phosphoribosylformylglycinamidine synthase: purL (U0034_00655).
  2-(Formamido)-N1-(5'-phosphoribosyl)acetamidine <=> Aminoimidazole ribotide. ATP + 2-(Formamido)-N1-(5'-phosphoribosyl)acetamidine <=> ADP + Orthophosphate + Aminoimidazole ribotide (R04208, EC 6.3.3.1). Catalysed by phosphoribosylformylglycinamidine cyclo-ligase: purM (U0034_05945).
  Aminoimidazole ribotide <=> 5-Carboxyamino-1-(5-phospho-D-ribosyl)imidazole. ATP + Aminoimidazole ribotide + HCO3- <=> ADP + Orthophosphate + 5-Carboxyamino-1-(5-phospho-D-ribosyl)imidazole (R07404, EC 6.3.4.18). Catalysed by 5-(carboxyamino)imidazole ribonucleotide synthase: U0034_13345.
  5-Carboxyamino-1-(5-phospho-D-ribosyl)imidazole <=> 1-(5-Phospho-D-ribosyl)-5-amino-4-imidazolecarboxylate (R07405, EC 5.4.99.18). Catalysed by 5-(carboxyamino)imidazole ribonucleotide mutase: purE (U0034_13340).
  1-(5-Phospho-D-ribosyl)-5-amino-4-imidazolecarboxylate <=> 1-(5'-Phosphoribosyl)-5-amino-4-(N-succinocarboxamide)-imidazole. ATP + 1-(5-Phospho-D-ribosyl)-5-amino-4-imidazolecarboxylate + L-Aspartate <=> ADP + Orthophosphate + 1-(5'-Phosphoribosyl)-5-amino-4-(N-succinocarboxamide)-imidazole (R04591, EC 6.3.2.6). Catalysed by phosphoribosylaminoimidazole-succinocarboxamide synthase: U0034_13335.
  1-(5'-Phosphoribosyl)-5-amino-4-(N-succinocarboxamide)-imidazole <=> 1-(5'-Phosphoribosyl)-5-amino-4-imidazolecarboxamide. 1-(5'-Phosphoribosyl)-5-amino-4-(N-succinocarboxamide)-imidazole <=> Fumarate + 1-(5'-Phosphoribosyl)-5-amino-4-imidazolecarboxamide (R04559, EC 4.3.2.2). Catalysed by adenylosuccinate lyase: purB (U0034_06490).
  1-(5'-Phosphoribosyl)-5-amino-4-imidazolecarboxamide <=> 1-(5'-Phosphoribosyl)-5-formamido-4-imidazolecarboxamide. 10-Formyltetrahydrofolate + 1-(5'-Phosphoribosyl)-5-amino-4-imidazolecarboxamide <=> Tetrahydrofolate + 1-(5'-Phosphoribosyl)-5-formamido-4-imidazolecarboxamide (R04560, EC 2.1.2.3). Catalysed by phosphoribosylaminoimidazolecarboxamide formyltransferase / IMP cyclohydrolase: purH.
  5'-Phosphoribosylglycinamide <=> 5'-Phosphoribosyl-N-formylglycinamide. Formate + ATP + 5'-Phosphoribosylglycinamide <=> ADP + Orthophosphate + 5'-Phosphoribosyl-N-formylglycinamide (R06974, EC 6.3.1.21). Catalysed by phosphoribosylglycinamide formyltransferase 2: purT (U0034_15065).
  (2S,3S)-3-Hydroxy-2-methylbutanoyl-CoA <=> 2-Methylbut-2-enoyl-CoA. (2S,3S)-3-Hydroxy-2-methylbutanoyl-CoA <=> 2-Methylbut-2-enoyl-CoA + H2O (R04204, EC 4.2.1.17). Catalysed by enoyl-CoA hydratase: U0034_07040.
  2-Octaprenyl-6-methoxy-1,4-benzoquinone <=> 2-Octaprenyl-3-methyl-6-methoxy-1,4-benzoquinone. 2-Octaprenyl-6-methoxy-1,4-benzoquinone + S-Adenosyl-L-methionine <=> 2-Octaprenyl-3-methyl-6-methoxy-1,4-benzoquinone + S-Adenosyl-L-homocysteine (R04990). Catalysed by demethylmenaquinone methyltransferase / 2-methoxy-6-polyprenyl-1,4-benzoquinol methylase: ubiE.
  Ethanol <=> Acetaldehyde. Ethanol + 2 Ferricytochrome c <=> 2 Ferrocytochrome c + Acetaldehyde + 2 H+ (R05198, EC 1.1.2.8). Catalysed by alcohol dehydrogenase (cytochrome c): U0034_05165.
  2-Octaprenyl-3-methyl-5-hydroxy-6-methoxy-1,4-benzoquinone <=> Ubiquinone-8. 2-Octaprenyl-3-methyl-5-hydroxy-6-methoxy-1,4-benzoquinone + S-Adenosyl-L-methionine <=> Ubiquinone-8 + S-Adenosyl-L-homocysteine (R05614, EC 2.1.1.64). Catalysed by 2-polyprenyl-6-hydroxyphenyl methylase / 3-demethylubiquinone-9 3-methyltransferase: ubiG.
  Diplopterol <=> Squalene. Squalene + H2O <=> Diplopterol (R07323, EC 4.2.1.129). Catalysed by squalene-hopene/tetraprenyl-beta-curcumene cyclase: shc (U0034_25740).
  Ethanol <=> Acetaldehyde. Ethanol + Ubiquinone <=> Acetaldehyde + Ubiquinol (R09479, EC 1.1.5.5). Catalysed by alcohol dehydrogenase (quinone), cytochrome c subunit: U0034_21715.
  meso-2,3-Butanediol <=> (S)-Acetoin. meso-2,3-Butanediol + NAD+ <=> (S)-Acetoin + NADH + H+ (R10504, EC 1.1.1.-). Catalysed by (R,R)-butanediol dehydrogenase / meso-butanediol dehydrogenase / diacetyl reductase: U0034_03245.
  UDP-glucose <=> D-Glucose 1-phosphate. UTP + D-Glucose 1-phosphate <=> Diphosphate + UDP-glucose (R00289, EC 2.7.7.9). Catalysed by UTP--glucose-1-phosphate uridylyltransferase: galU (U0034_17245), galU (U0034_25325).
  D-Fructose <=> D-Fructose 6-phosphate. ATP + D-Fructose <=> ADP + D-Fructose 6-phosphate (R00760, EC 2.7.1.4). Catalysed by fructokinase: U0034_11410.
  Sucrose <=> D-Fructose. Sucrose + H2O <=> D-Fructose + D-Glucose (R00801, EC 3.2.1.26). Catalysed by beta-fructofuranosidase: U0034_28475.
  UDP-glucose <=> alpha,alpha'-Trehalose 6-phosphate. UDP-glucose + alpha-D-Glucose 6-phosphate <=> UDP + alpha,alpha'-Trehalose 6-phosphate (R02737, EC 2.4.1.15). Catalysed by trehalose 6-phosphate synthase: otsA (U0034_04075), otsA (U0034_14735), otsA (U0034_26450).
  alpha,alpha'-Trehalose 6-phosphate <=> alpha,alpha-Trehalose. alpha,alpha'-Trehalose 6-phosphate + H2O <=> alpha,alpha-Trehalose + Orthophosphate (R02778, EC 3.1.3.12). Catalysed by trehalose 6-phosphate phosphatase: otsB (U0034_04080).
  (S)-3-Methyl-2-oxopentanoic acid + Enzyme N6-(lipoyl)lysine <=> [Dihydrolipoyllysine-residue (2-methylpropanoyl)transferase] S-(2-methylbutanoyl)dihydrolipoyllysine + CO2 (R04225, EC 1.2.4.4). Catalysed by 2-oxoisovalerate dehydrogenase E1 component subunit alpha: pdhA (U0034_28365); 2-oxoisovalerate dehydrogenase E1 component subunit beta: U0034_28360.
  Prephytoene diphosphate <=> all-trans-Phytoene + Diphosphate (R07270, EC 2.5.1.32). Catalysed by 15-cis-phytoene synthase: hpnD.
  Enzyme N6-(dihydrolipoyl)lysine + NAD+ <=> Enzyme N6-(lipoyl)lysine + NADH + H+ (R07618, EC 1.8.1.4). Catalysed by dihydrolipoyl dehydrogenase: lpdA.

[Other genes on the map]
  plsX (U0034_15895): phosphate acyltransferase PlsX [K03621; EC 2.3.1.274]
  U0034_13500: L-iditol 2-dehydrogenase [K08261; EC 1.1.99.21, 1.1.99.22]
  U0034_23935: SCP2 sterol-binding domain-containing protein [K24843]

[Modules complete in this genome]
  Valine/isoleucine biosynthesis, pyruvate => valine / 2-oxobutanoate => isoleucine (M00019)
  Shikimate pathway, phosphoenolpyruvate + erythrose-4P => chorismate (M00022)
  Tryptophan biosynthesis, chorismate => tryptophan (M00023)
  Phenylalanine biosynthesis, chorismate => phenylpyruvate => phenylalanine (M00024)
  Histidine biosynthesis, PRPP => histidine (M00026)
  Glyoxylate cycle (M00012)
  Ubiquinone biosynthesis, prokaryotes, chorismate (+ polyprenyl-PP) => ubiquinol (M00117)
  Pantothenate biosynthesis, valine/L-aspartate => pantothenate (M00119)
  Threonine biosynthesis, aspartate => homoserine => threonine (M00018)
  Heme biosynthesis, plants and bacteria, glutamate => heme (M00121)
  Leucine biosynthesis, 2-oxoisovalerate => 2-oxoisocaproate (M00432)
  dTDP-L-Rha biosynthesis, Glc-1P => dTDP-L-Rha (M00793)
  Ubiquinone biosynthesis, O2-independent, prokaryotes, chorismate (+ polyprenyl-PP) => ubiquinol (M00989)

[Related pathways]
  Glycolysis / Gluconeogenesis; Citrate cycle (TCA cycle); Pentose phosphate pathway; Ascorbate and aldarate metabolism; Mycolic acid biosynthesis; Steroid biosynthesis; Ubiquinone and other terpenoid-quinone biosynthesis; Arginine biosynthesis; Purine metabolism; Alanine, aspartate and glutamate metabolism; Glycine, serine and threonine metabolism; Monobactam biosynthesis; Cysteine and methionine metabolism; Valine, leucine and isoleucine degradation; Valine, leucine and isoleucine biosynthesis; Lysine biosynthesis; Penicillin and cephalosporin biosynthesis; Carbapenem biosynthesis; Histidine metabolism; Tryptophan metabolism; Phenylalanine, tyrosine and tryptophan biosynthesis; Novobiocin biosynthesis; Phosphonate and phosphinate metabolism; Cyanoamino acid metabolism; Starch and sucrose metabolism; Streptomycin biosynthesis; Polyketide sugar unit biosynthesis; Acarbose and validamycin biosynthesis; Glycerophospholipid metabolism; alpha-Linolenic acid metabolism; Glyoxylate and dicarboxylate metabolism; Butanoate metabolism; Riboflavin metabolism; Pantothenate and CoA biosynthesis; Porphyrin metabolism; Terpenoid backbone biosynthesis; Carotenoid biosynthesis; Sesquiterpenoid and triterpenoid biosynthesis; Biosynthesis of various alkaloids; Biosynthesis of various antibiotics; Biosynthesis of various plant secondary metabolites; Biosynthesis of siderophore group nonribosomal peptides
